Oscillatoria-nigro-viridis (paromita98/RECONSTRUCTION-OF-GENOME-SCALE-METABOLIC-MODEL): delta-carotene biosynthesis
Organism: an organism or community that the file does not name
5 reactions and 1 gene.

reaction | equation | compartment | EC | gene rule | PMID
carotenoid beta-end group lyase (decyclizing) | Lycopene => gamma-Carotene | cytosol | 5.5.1.19 | NC_019729_1_6836892_6838985 | -
carotenoid beta-end group lyase (decyclizing) | gamma-Carotene => beta-Carotene | cytosol | 5.5.1.19 | NC_019729_1_6836892_6838985 | -
carotenoid beta-end group lyase (decyclizing) | delta-Carotene => alpha-Carotene | cytosol | 5.5.1.19 | NC_019729_1_6836892_6838985 | -
carotenoid beta-end group lyase (decyclizing) | Neurosporene => beta-Zeacarotene | cytosol | 5.5.1.19 | NC_019729_1_6836892_6838985 | -
carotenoid beta-end group lyase (decyclizing) | beta-Zeacarotene => 7,8-Dihydro-beta-carotene | cytosol | 5.5.1.19 | NC_019729_1_6836892_6838985 | -